modelS_change_2_remove_GLUN_reaction_120917 (tjasakumelj/gem_sco): genome-scale metabolic model of Streptomyces coelicolor A3(2)
File modelS_change_2_remove_GLUN_reaction_120917.xml in the GitHub repository tjasakumelj/gem_sco.

The model has 2092 reactions, 1556 metabolites and 1235 genes. Metabolites by compartment: cytoplasm 1341, extracellular 215.
The model file names no subsystems; reactions are grouped by the subsystem or pathway that their identifiers have in BiGG, VMH, KEGG or MetaCyc, so a group may be only a fragment of its pathway.

Subsystems (reactions, genes):
- Reactions with no subsystem: 617, 349
- Transport: 183, 228
- Cofactor and Prosthetic Group Biosynthesis: 148, 132
- Exchange/demand reaction: 114, 0
- Exchange and demand reactions: 108, 0
- Cell Envelope Biosynthesis: 94, 39
- Alternate Carbon Metabolism: 85, 100
- Glycerophospholipid metabolism: 77, 23
- Transport, extracellular: 72, 61
- Nucleotide Salvage Pathway: 70, 46
- Membrane Lipid Metabolism: 41, 28
- Arginine and proline metabolism: 31, 35
- Glycolysis / Gluconeogenesis: 28, 49
- tRNA charging: 20, 25
- Purine and Pyrimidine Biosynthesis: 19, 21
- Tyrosine, Tryptophan, and Phenylalanine Metabolism: 19, 30
- Valine, leucine, and isoleucine metabolism: 16, 25
- Histidine metabolism: 15, 16
- Pentose phosphate pathway: 15, 23
- Methionine Metabolism: 14, 16
- Threonine and Lysine Metabolism: 14, 20
- Vitamins and Cofactor Biosynthesis: 10, 6
- Porphyrin and chlorophyll metabolism: 10, 10
- Citric Acid Cycle: 9, 20
- Oxidative Phosphorylation: 9, 44
- Purine metabolism: 9, 9
- Galactose metabolism: 8, 6
- Murein Recycling: 8, 5
- Folate Metabolism: 8, 17
- Valine, leucine and isoleucine degradation: 8, 13
- Alanine and Aspartate Metabolism: 7, 8
- Cysteine Metabolism: 7, 17
- Glycine and Serine Metabolism: 7, 10
- Cell wall biosynthesis: 7, 5
- Lysine metabolism: 7, 7
- Methane metabolism: 6, 5
- Anaplerotic Reactions: 6, 7
- Fatty acid activation: 5, 12
- Nitrogen metabolism: 5, 3
- Pyruvate metabolism: 5, 9
- Tryptophan metabolism: 5, 3
- Redox Metabolism: 4, 3
- Aromatic Compounds Degradation, B Ketoadipate pathway: 4, 7
- Terpenoid backbone biosynthesis: 4, 5
- Sulfur metabolism: 4, 4
- Intracellular demand: 4, 0
- Glutamate metabolism: 4, 7
- Nucleotides: 4, 1
- Tyrosine metabolism: 4, 3
- Biosynthesis of type II polyketide products: 4, 0
- Valine, leucine and isoleucine biosynthesis: 4, 2
- Amino Acid Metabolism: 3, 3
- Propanoate metabolism: 3, 10
- Glycerolipid metabolism: 3, 8
- Glyoxylate and dicarboxylate metabolism: 3, 5
- Glyoxylate Metabolism: 3, 4
- Butanoate metabolism: 3, 6
- Glycine, serine and threonine metabolism: 3, 5
- Glycine, serine, alanine, and threonine metabolism: 3, 4
- Central Metabolism: 3, 7
- ATP-driven transport: 3, 19
- Citrate cycle (TCA cycle): 3, 8
- Starch and sucrose metabolism: 2, 6
- Fructose and mannose metabolism: 2, 3
- NAD Metabolism: 2, 2
- Glutathione metabolism: 2, 4
- Teichoic acid biosynthesis: 2, 1
- Inorganic Ion Transport and Metabolism: 2, 2
- Inositol Metabolism: 2, 4
- Methionine and cysteine metabolism: 2, 3
- Murein Biosynthesis: 2, 4
- Pyrimidine metabolism: 2, 2
- Biomass and maintenance functions: 2, 1
- Phenylalanine metabolism: 2, 0
- Alternate Carbon: 2, 1
- ROS Detoxification: 2, 9
- Cysteine and methionine metabolism: 2, 3
- Biosynthesis of type II polyketide backbone: 2, 2
- Ubiquinone and other terpenoid-quinone biosynthesis: 2, 0
- Benzoate degradation: 1, 4
- UREA CYCLE: 1, 5
- Fatty Acid Degradation: 1, 12
- Fatty Acid Metabolism: 1, 12
- Vitamins & Cofactor Biosynthesis: 1, 1
- Thiamine metabolism: 1, 1
- Biotin metabolism: 1, 1
- Cofactor and Prosthetic Group Biosynthesis, Porphyrin and Chlorophyll Metabolism: 1, 1
- Cholesterol metabolism: 1, 4
- Cofactor biosynthesis: Vitamin B12: 1, 1
- Vitamin B12 metabolism: 1, 0
- Carbohydrates and related molecules: 1, 0
- Transport, Outer Membrane: 1, 0
- Inositol phosphate metabolism: 1, 3
- Urea cycle/amino group metabolism: 1, 2
- Purine catabolism: 1, 1
- Nucleotide interconversion: 1, 1
- Energy Production and Conversion: 1, 2
- Respiration: 1, 1
- Energy Metabolism: 1, 7
- IMP Biosynthesis: 1, 2
- Nucleotide Metabolism: 1, 1
- TCA cycle: 1, 1
- Secondary transporters: 1, 0
- Putative Transporters: 1, 1
- Transport, Endoplasmic Reticular: 1, 0
- ORN transport: 1, 4
- Alternate Carbon and Nitrogen source, Amines and Polyamines Metabolism: 1, 1
- Other Amino Acid Metabolism: 1, 1
- Cofactor and Prosthetic Group Metabolism: 1, 7
- Amino acids and related molecules: 1, 1
- Pantothenate and CoA biosynthesis: 1, 1
- Phenylalanine, tyrosine and tryptophan biosynthesis: 1, 3
- Lysine biosynthesis: 1, 1
- methylaspartate cycle: 1, 0
- Folate biosynthesis: 1, 1
- Pentose and glucuronate interconversions: 1, 4
- L-cysteine degradation III: 1, 2
- Ascorbate and aldarate metabolism: 1, 2

Biomass reaction S. coelicolor biomass objective function - with 75.7 GAM estimate: 0.00266 Coenzyme A + 0.00274 Nicotinamide adenine dinucleotide phosphate - reduced + 0.002744 Nicotinamide adenine dinucleotide phosphate + 71.6244 H2O + 0.003062 Nicotinamide adenine dinucleotide - reduced + 0.003066 Nicotinamide adenine dinucleotide + 0.60978 L-Alanine + 0.012379 Ammonium + 0.25085 L-Glutamate + 0.18343 L-Asparagine + 0.18599 L-Aspartate + 75.8105 ATP + 0.1418 L-Glutamine + 0.00258 Menaquinol 9 + 0.087643 Trehalose + 0.166453 UDPgalactose + 0.10035 GTP + 0.005085 S-Adenosyl-L-methionine + 0.022527 Putrescine + 0.55317 Glycine + 0.37332 L-Proline + 0.019494 1,5-Diaminopentane + 0.10195 L-Arginine + 0.002592 Flavin adenine dinucleotide oxidized + 0.004431 5-Methyltetrahydrofolate + 0.004581 5,6,7,8-Tetrahydrofolate + 0.21339 L-Serine + 0.26691 L-Threonine + 0.03275 L-Tryptophan + 0.17554 UTP + 0.083227 UDP-N-acetyl-D-glucosamine + 0.002198 Undecaprenyl diphosphate + 0.001286 Adenosylcobalamin + 0.008287 Pyridoxal 5'-phosphate + 0.008349 Biotin + 0.000674 Cu2+ + 0.001282 bis-molybdopterin guanine dinucleotide + 0.011698 [2Fe-2S] iron-sulfur cluster + 0.12059 L-Methionine + 0.08069 L-Cysteine + 2.4e-05 Co2+ + 0.006388 Fe2+ + 0.003306 Protoheme + 0.007428 Fe3+ + 0.005849 [4Fe-4S] iron-sulfur cluster + 0.005397 Riboflavin + 0.002427 Heme O + 0.002387 Heme A + 0.13226 CTP + 0.010787 Protein N6-(lipoyl)lysine + 7e-06 Molybdate + 0.00235 molybdopterin guanine dinucleotide + 0.00446 5,10-Methylenetetrahydrofolate + 0.004185 mycothiol (reduced) + 0.002236 Siroheme + 0.00481 Thiamine diphosphate + 0.06539 L-Tyrosine + 0.004126 Sulfate + 0.07991 L-Histidine + 0.24831 L-Isoleucine + 0.13981 L-Leucine + 0.0708 L-Lysine + 0.13521 L-Phenylalanine + 0.22152 L-Valine + 0.016297 dATP + 0.042326 dCTP + 0.016297 dGTP + 0.042326 dTTP + 0.000213 cardiolipin (isotetratetradecanoyl, iso-C14:0) + 0.00061 cardiolipin (isotetrapentadecanoyl, iso-C15:0) + 0.001055 cardiolipin (ante-isotetrapentadecanoyl, ante-iso-C15:0) + 0.001238 cardiolipin (isotetrahexadecanoyl, iso-C16:0) + 0.000451 cardiolipin (isotetraheptadecanoyl, iso-C17:0) + 0.00097 cardiolipin (ante-isotetraheptadecanoyl, ante-iso-C17:0) + 9.8e-05 cardiolipin (tetratetradecanoyl, n-C14:0) + 6.1e-05 cardiolipin (tetrapentadecanoyl, n-C15:0) + 0.000287 cardiolipin (tetrahexadec-9-enoyl, n-C16:1) + 0.001116 cardiolipin (tetrahexadecanoyl, n-C16:0) + 0.000764 phosphatidylethanolamine (diisotetradecanoyl, iso-C14:0) + 0.002184 phosphatidylethanolamine (diisopentadecanoyl, iso-C15:0) + 0.003778 phosphatidylethanolamine (diante-isopentadecanoyl, ante-iso-C15:0) + 0.004433 phosphatidylethanolamine (diisohexadecanoyl, iso-C16:0) + 0.001616 phosphatidylethanolamine (diisoheptadecanoyl, iso-C17:0) + 0.003472 phosphatidylethanolamine (diante-isoheptadecanoyl, ante-iso-C17:0) + 0.000349 phosphatidylethanolamine (ditetradecanoyl, n-C14:0) + 0.000218 phosphatidylethanolamine (dipentadecanoyl, n-C15:0) + 0.001026 phosphatidylethanolamine (dihexadec-9enoyl, n-C16:1) + 0.003997 phosphatidylethanolamine (dihexadecanoyl, n-C16:0) + 5.9e-05 phosphatidylinositol (diisotetradecanoyl, iso-C14:0) + 0.000169 phosphatidylinositol (diisopentadecanoyl, iso-C15:0) + 0.000293 phosphatidylinositol (diante-isopentadecanoyl, ante-iso-C15:0) + 0.000344 phosphatidylinositol (diisohexadecanoyl, iso-C16:0) + 0.000125 phosphatidylinositol (diisoheptadecanoyl, iso-C17:0) + 0.000269 phosphatidylinositol (diante-isoheptadecanoyl, ante-iso-C17:0) + 2.7e-05 phosphatidylinositol (ditetradecanoyl, n-C14:0) + 1.7e-05 phosphatidylinositol (dipentadecanoyl, n-C15:0) + 8e-05 phosphatidylinositol (dihexadec-9enoyl, n-C16:1) + 0.00031 phosphatidylinositol (dihexadecanoyl, n-C16:0) + 0.000149 1,2-diisotetradecanoyl-sn-glycerol 3-phosphate + 0.000425 1,2-diisopentadecanoyl-sn-glycerol 3-phosphate + 0.000735 1,2-diante-isopentadecanoyl-sn-glycerol 3-phosphate + 0.000863 1,2-diisohexadecanoyl-sn-glycerol 3-phosphate + 0.000314 1,2-diisoheptadecanoyl-sn-glycerol 3-phosphate + 0.000676 1,2-diante-isoheptadecanoyl-sn-glycerol 3-phosphate + 6.8e-05 1,2-ditetradecanoyl-sn-glycerol 3-phosphate + 4.2e-05 1,2-dipentadecanoyl-sn-glycerol 3-phosphate + 0.0002 1,2-dihexadec-9-enoyl-sn-glycerol 3-phosphate + 0.000778 1,2-dihexadecanoyl-sn-glycerol 3-phosphate + 0.000796 Triacylglycerol (triisotetradecanoyl, iso-C14:0) + 0.002273 Triacylglycerol (triisopentadecanoyl, iso-C15:0) + 0.003933 Triacylglycerol (triante-isopentadecanoyl, ante-iso-C15:0) + 0.004614 Triacylglycerol (triisohexadecanoyl, iso-C16:0) + 0.001682 Triacylglycerol (triisoheptadecanoyl, iso-C17:0) + 0.003614 Triacylglycerol (triante-isoheptadecanoyl, ante-iso-C17:0) + 0.000364 Triacylglycerol (tritetradecanoyl, n-C14:0) + 0.000227 Triacylglycerol (tripentadecanoyl, n-C15:0) + 0.001068 Triacylglycerol (trihexadec-9-enoyl, n-C16:1) + 0.00416 Triacylglycerol (trihexadecanoyl, n-C16:0) + 0.030136 two disacharide linked murein units, tetrapeptide corsslinked tetrapeptide (A2pm->D-ala) (middle of chain) + 0.02984 two linked disacharide tetrapeptide murein units (uncrosslinked, middle of chain) + 0.003536 glycerol teichoic acid (n=25), unlinked, unsubstituted + 0.003536 glycerol teichoic acid (n=25), unlinked, D-ala substituted + 0.003536 glycerol teichoic acid (n=25), unlinked, glucose substituted + 0.154187 Glycogen + 0.004309 10-Formyltetrahydrofolate + 0.013699 Spermidine + 0.009842 Spermine + 0.004952 Calcium + 0.004952 Chloride + 0.000658 Mn2+ + 0.008253 magnesium + 0.000307 nickel + 0.18569 potassium + 0.000324 Zinc => 76.5855 H+ + 0.635847 Diphosphate + 75.7 ADP + 75.7 Phosphate + 0.24968 UDP